Pathway: Phosphonate and phosphinate metabolism - Ochrobactrum sp. BTU1
KEGG pathway occ00440
Organism: Ochrobactrum sp. BTU1 (Prokaryotes > Bacteria > Alphaproteobacteria > Ochrobactrum)
Genes are placed on KEGG's reference pathway by orthology. The organism may not use every step.
Only part of this genome's gene assignments is listed here.
Class: Metabolism > Metabolism of other amino acids

Natural products containing carbon-phosphorous bonds, so-called C-P compounds, are derivatives of phosphonate and phosphinate with substitution of alkyl group for hydrogen of phosphorus-hydrogen bonds. C-P compounds have been found in many organisms, but only protists and bacteria, mostly Actinobacteria, have biosynthetic capacity. A common reaction in the biosynthetic pathway is C-P bond forming reaction from phosphoenolpyruvate (PEP) to phosphonopyruvate (PnPy) catalyzed by PEP phosphomutase. 2-Aminoethylphosphonate (AEP) is the most abundant C-P compound in the natural world. AEP derivatives include phosphonoprotein, phosphonoglycan, and phosphonolipid. Other known C-P compounds are bioactive substances used in medicine (antibiotics) and agriculture (herbicide) such as fosfomycin, FR-33289, rhizocticin, and bialaphos.

## Reactions
- Methylphosphonate => alpha-D-Ribose 1-methylphosphonate 5-triphosphate. ATP + Methylphosphonate <=> alpha-D-Ribose 1-methylphosphonate 5-triphosphate + Adenine (R10185, EC 2.7.8.37). Catalysed by alpha-D-ribose 1-methylphosphonate 5-triphosphate synthase subunit PhnL: phnL (KMS41_05480); alpha-D-ribose 1-methylphosphonate 5-triphosphate synthase subunit PhnH: phnH (KMS41_05500); alpha-D-ribose 1-methylphosphonate 5-triphosphate synthase subunit PhnG: phnG (KMS41_05505).
- alpha-D-Ribose 1,2-cyclic phosphate 5-phosphate => D-Ribose 1,5-bisphosphate. alpha-D-Ribose 1,2-cyclic phosphate 5-phosphate + H2O <=> D-Ribose 1,5-bisphosphate (R10205, EC 3.1.4.55). Catalysed by phosphoribosyl 1,2-cyclic phosphate phosphodiesterase: KMS41_04710.
